KBase model GCF_000180175.2: Cysteine and methionine metabolism
Organism: Plautia stali symbiont
14 reactions and 12 genes.
The model file names no subsystems; reactions are grouped by the subsystem or pathway that their identifiers have in BiGG, VMH, KEGG or MetaCyc, so a group may be only a fragment of its pathway.

- Homocysteine + 5-Methyltetrahydropteroyltri-L-glutamate ⇌ L-Methionine + Tetrahydropteroyltri-L-glutamate in the cytosol. 5-Methyltetrahydropteroyltri-L-glutamate:L-homocysteine S-methyltransferase (EC 2.1.1.14), encoded by EO5_RS07985 and EO5_RS00620. KEGG R04405.
- S-Adenosyl-L-methionine + Homocysteine ⇌ S-Adenosyl-homocysteine + L-Methionine + H+ in the cytosol. S-Adenosyl-L-methionine:L-homocysteine S-methyltransferase (EC 2.1.1.10), encoded by EO5_RS13030. KEGG R00650.
- H2O + S-Adenosyl-homocysteine ⇌ Adenine + S-Ribosylhomocysteine in the cytosol. S-Adenosyl-L-homocysteine homocysteinylribohydrolase (EC 3.2.2.9), encoded by EO5_RS01175. KEGG R00194.
- H2O + 5-Methylthioadenosine ⇌ Adenine + 5-Methylthio-D-ribose in the cytosol. Methylthioadenosine methylthioribohydrolase (EC 3.2.2.16, 3.2.2.9), encoded by EO5_RS01175. KEGG R01401.
- H2O + ATP + L-Methionine → Phosphate + PPi + S-Adenosyl-L-methionine + H+ in the cytosol. ATP:L-methionine S-adenosyltransferase (EC 2.5.1.6), encoded by EO5_RS15380. KEGG R00177.
- S-Adenosyl-L-methionine + H+ → CO2 + S-Adenosylmethioninamine in the cytosol. S-adenosyl-L-methionine carboxy-lyase [(5-deoxy-5-adenosyl)(3-aminopropyl)methylsulfonium-forming] (EC 4.1.1.50), encoded by EO5_RS01035. KEGG R00178.
- Putrescine + S-Adenosylmethioninamine → H+ + 5-Methylthioadenosine + Spermidine in the cytosol. S-Adenosylmethioninamine:putrescine 3-aminopropyltransferase (EC 2.5.1.16), encoded by EO5_RS01040. KEGG R01920.
- H2O + L-Methionine + trdox ⇌ L-Methionine S-oxide + trdrd in the cytosol. L-methionine:oxidized-thioredoxin S-oxidoreductase (EC 1.8.4.13, 1.8.4.14), encoded by EO5_RS04595. KEGG R02025.
- L-Glutamate + 4-methylthio 2-oxobutyrate ⇌ 2-Oxoglutarate + L-Methionine in the cytosol. 2-keto-4-methylthiobutyrate transamination (EC 2.6.1.5, 2.6.1.57), encoded by EO5_RS18480. KEGG R07396.
- H2O + O-Succinyl-L-homoserine → NH3 + Succinate + H+ + 2-Oxobutyrate in the cytosol. O-Succinyl-L-homoserine succinate-lyase (deaminating; 2-oxobutanoate-forming) (EC 2.5.1.48, 4.3.1.-), encoded by EO5_RS12090. KEGG R00999.
- Homocysteine + 5-Methyltetrahydrofolate → L-Methionine + Tetrahydrofolate in the cytosol. 5-Methyltetrahydrofolate:L-homocysteine S-methyltransferase (EC 2.1.1.13), no gene assigned. KEGG R00946.
- H2S + O-Acetyl-L-serine → Acetate + L-Cysteine in the cytosol. O3-acetyl-L-serine:hydrogen-sulfide 2-amino-2-carboxyethyltransferase (EC 2.5.1.47, 2.5.1.65), encoded by EO5_RS10040. KEGG R00897.
- L-Cysteine + O-Acetyl-L-homoserine ⇌ Acetate + H+ + Cystathionine in the cytosol. O-Acetyl-L-homoserine succinate-lyase (adding cysteine) (EC 2.5.1.48), encoded by EO5_RS12090. KEGG R03217.
- H2O + L-Cysteine ⇌ NH3 + Pyruvate + H+ + H2S in the cytosol. L-Cysteine hydrogen-sulfide-lyase (deaminating; pyruvate-forming) (EC 4.1.99.1, 4.4.1.1, 4.4.1.28), encoded by EO5_RS17075. KEGG R00782.

Genes: EO5_RS01175, EO5_RS13030, EO5_RS10040, EO5_RS07985, EO5_RS00620, EO5_RS17075, EO5_RS15380, EO5_RS12090, EO5_RS04595, EO5_RS18480, EO5_RS01040, EO5_RS01035